983706.0 (lanl/friendlyNets), a genome-scale metabolic model of Bifidobacterium reuteri: subsystems with one or two reactions
The model file names no subsystems; reactions are grouped by the subsystem or pathway that their identifiers have in BiGG, VMH, KEGG or MetaCyc, so a group may be only a fragment of its pathway.

S-adenosyl-L-methionine cycle I
1. S-ribosylhomocysteine lyase, EC 4.4.1.21
   S-Ribosylhomocysteine → Homocysteine + 4-5-dihydroxy-2-3-pentanedione  (cytosol)
   Genes: WP_044089992.1

(aminomethyl)phosphonate degradation
1. diphosphate phosphohydrolase, EC 3.6.1.1
   H2O + PPi → 2 Phosphate + H+  (cytosol)
   Genes: WP_044089378.1

Inositol phosphate metabolism
1. 1D-myo-Inositol 1-phosphate phosphohydrolase, EC 3.1.3.25
   Inositol 1-phosphate + H2O → L-Inositol + Phosphate  (cytosol)
   Genes: WP_190973748.1
2. 1D-myo-Inositol 4-phosphate phosphohydrolase, EC 3.1.3.25
   Inositol 4-phosphate + H2O → Phosphate + L-Inositol  (cytosol)
   Genes: WP_190973748.1

Fatty Acid Degradation
1. (S)-3-Hydroxybutanoyl-CoA:NAD+ oxidoreductase, EC 1.1.1.211, 1.1.1.35
   (S)-3-Hydroxybutyryl-CoA + NAD ⇌ Acetoacetyl-CoA + NADH + H+  (cytosol)
   Genes: WP_150335939.1

sporopollenin precursors biosynthesis
1. lauroyl-CoA hydrolase, EC 3.1.2.2
   Lauroyl-CoA + H2O → CoA + H+ + ddca  (cytosol)
   Genes: WP_150335718.1

Methane metabolism
1. D-Fructose-1,6-bisphosphate 1-phosphohydrolase, EC 3.1.3.11
   D-fructose-1,6-bisphosphate + H2O → D-fructose-6-phosphate + Phosphate  (cytosol)
   Genes: WP_044090568.1
2. D-fructose-1,6-bisphosphate D-glyceraldehyde-3-phosphate-lyase (glycerone-phosphate-forming), EC 4.1.2.13
   D-fructose-1,6-bisphosphate ⇌ Glycerone-phosphate + Glyceraldehyde3-phosphate  (cytosol)
   Genes: WP_044089490.1

Phosphonate and phosphinate metabolism
1. (2-Aminoethyl)phosphonate:pyruvate aminotransferase, EC 2.6.1.37
   Ciliatine + Pyruvate ⇌ L-Alanine + Phosphonoacetaldehyde  (cytosol)
   Genes: WP_150335574.1
2. 2-Phosphonoacetaldehyde phosphonohydrolase, EC 3.11.1.1
   Phosphonoacetaldehyde + H2O → Phosphate + H+ + Acetaldehyde  (cytosol)
   Genes: WP_150335575.1

ketogluconate metabolism
1. 2-dehydro-D-gluconate:NADP+ 2-oxidoreductase, EC 1.1.1.274
   2-Dehydro-D-gluconate + NADP ⇌ 2,5-diketo-D-gluconate + NADPH + H+  (cytosol)
   Genes: WP_223847957.1

L-lysine biosynthesis I
1. L-Aspartate-4-semialdehyde hydro-lyase (adding pyruvate and cyclizing), EC 4.2.1.52
   L-Aspartate4-semialdehyde + Pyruvate → Dihydrodipicolinate + 2 H2O + H+  (cytosol)
   Genes: WP_150335631.1

glycerol degradation I
1. glycerol transport in/out via diffusion reversible
   Glycerol [cytosol] ⇌ Glycerol [extracellular space]
   Genes: WP_044089350.1

Riboflavin metabolism
1. ATP:riboflavin 5'-phosphotransferase, EC 2.7.1.26
   Riboflavin + ATP → FMN + ADP + H+  (cytosol)
   Genes: WP_150334985.1
2. ATP:FMN adenylyltransferase, EC 2.7.7.2
   ATP + FMN → FAD + PPi  (cytosol)
   Genes: WP_150334985.1

1,3-propanediol biosynthesis (engineered)
1. D-glucose transport in via proton symport
   D-Glucose [extracellular space] + H+ [extracellular space] ⇌ D-Glucose [cytosol] + H+ [cytosol]
   Genes: WP_140464768.1

Lipoic acid metabolism
1. ATP:lipoate adenylyltransferase, EC 2.7.7.63
   Lipoate + ATP → Lipoyl-AMP + PPi  (cytosol)
   Genes: WP_223847951.1
2. ATP:lipoate adenylyltransferase, EC 2.7.7.63
   (R)-Lipoic acid + ATP → PPi + Lipoyl-AMP  (cytosol)
   Genes: WP_223847951.1

Nitrogen metabolism
1. carbonate hydro-lyase (carbon-dioxide-forming), EC 4.2.1.1
   H+ + H2CO3 ⇌ H2O + CO2  (cytosol)
   Genes: WP_223847894.1
2. carbamate hydro-lyase, EC 3.5.1.110, 4.2.1.104
   Carbamate + 2 H+ → CO2 + NH3  (cytosol)

Aminoacyl-tRNA biosynthesis
1. L-Proline:tRNA(Pro) ligase (AMP-forming), EC 6.1.1.15
   tRNA(Pro) + ATP + L-Proline → L-Prolyl-tRNA(Pro) + PPi + AMP + 2 H+  (cytosol)
   Genes: WP_190973821.1

Fructose and mannose metabolism
1. D-Fructose 1-phosphate D-glyceraldehyde-3-phosphate-lyase, EC 4.1.2.13
   D-fructose-1-phosphate ⇌ D-Glyceraldehyde + Glycerone-phosphate  (cytosol)
   Genes: WP_044089490.1
2. D-Glucitol:NAD+ 2-oxidoreductase, EC 1.1.1.124, 1.1.1.138, 1.1.1.14
   Sorbitol + NAD ⇌ NADH + H+ + D-Fructose  (cytosol)
   Genes: WP_150335003.1

Glutathione metabolism
1. L-cysteinylglycine dipeptidase, EC 3.4.11.1, 3.4.11.2, 3.4.11.23
   H2O + Cys-Gly ⇌ Glycine + L-Cysteine  (cytosol)
   Genes: WP_140489292.1 or WP_044089708.1

heterolactic fermentation
1. rxn11040, EC 1.1.1.343, 1.1.1.44
   6-Phospho-D-gluconate + NAD → NADH + CO2 + D-Ribulose5-phosphate  (cytosol)
   Genes: WP_150335358.1 or WP_044089313.1

ATP biosynthesis
1. F(1)-ATPase, EC 3.6.3.14, 7.1.2.2
   ADP [cytosol] + Phosphate [cytosol] + 4 H+ [extracellular space] ⇌ H2O [cytosol] + ATP [cytosol] + 3 H+ [cytosol]
   Genes: WP_044089385.1 or WP_044089384.1 or WP_109057995.1 or (WP_140462838.1 and WP_044089389.1 and WP_150335065.1 and WP_150335064.1 and WP_150335066.1)
2. coupling factors (F0, F1 and CF1), EC 3.6.3.14, 7.1.2.2
   ADP [cytosol] + Phosphate [cytosol] + 4 H+ [extracellular space] → H2O [cytosol] + ATP [cytosol] + 3 H+ [cytosol]

Tyrosine metabolism
1. 4-fumarylacetoacetate fumarylhydrolase, EC 3.7.1.2
   Acetoacetate + H+ + Fumarate ⇌ Fumarylacetoacetate + H2O  (cytosol)
   Genes: WP_044089855.1

D-Alanine metabolism
1. alanine racemase, EC 5.1.1.1
   L-Alanine ⇌ D-Alanine  (cytosol)
   Genes: WP_150335583.1
2. D-AlanineD-Alanine ligase (ADP-forming), EC 6.3.2.4
   ATP + 2 D-Alanine → ADP + Phosphate + H+ + Ala-Ala  (cytosol)
   Genes: WP_150335059.1

Glyoxylate and dicarboxylate metabolism
1. 2-Phosphoglycolate phosphohydrolase, EC 3.1.3.18
   2-Phosphoglycolate + H2O → Phosphate + Glycolate  (cytosol)
   Genes: WP_044090253.1
2. Glycolate:oxygen 2-oxidoreductase, EC 1.1.3.15
   O2 + Glycolate → H2O2 + Glyoxalate  (cytosol)
   Genes: WP_190973807.1

Biosynthesis of unsaturated fatty acids
1. Stearoyl-CoA hydrolase, EC 3.1.2.2
   strcoa + H2O → CoA + H+ + ocdca  (cytosol)
   Genes: WP_150335718.1

Sulfur metabolism
1. adenosine 3',5'-bisphosphate,sulfite:oxidized-thioredoxin oxidoreductase (3'-phosphoadenosine-5'-phosphosulfate -forming), EC 1.8.4.8
   3-phosphoadenylylsulfate + trdrd → Adenosine 3-5-bisphosphate + H+ + Sulfite + trdox  (cytosol)
   Genes: WP_150335757.1
2. Sulfite:oxygen oxidoreductase, EC 1.8.3.1
   H2O + O2 + Sulfite → H2O2 + Sulfate + H+  (cytosol)

enterobacterial common antigen biosynthesis
1. UDP-N-acetyl-D-glucosamine:undecaprenyl-phosphate N-acetyl-D-glucosamine phosphotransferase, EC 2.7.8.33
   UDP-N-acetylglucosamine + Undecaprenylphosphate ⇌ Undecaprenyl diphospho N-acetyl-glucosamine + UMP  (cytosol)
   Genes: WP_150335708.1

Fatty acid elongation
1. (S)-Hydroxyhexanoyl-CoA:NAD+ oxidoreductase, EC 1.1.1.211, 1.1.1.35
   (S)-Hydroxyhexanoyl-CoA + NAD ⇌ 3-Oxohexanoyl-CoA + NADH + H+  (cytosol)
   Genes: WP_150335939.1
2. Palmitoyl-CoA hydrolase, EC 3.1.2.2, 3.1.2.22
   H2O + Palmitoyl-CoA → CoA + H+ + Palmitate  (cytosol)
   Genes: WP_150335718.1

aerobic respiration I (cytochrome c)
1. fumarate reductase complex (i.e. FRD, involved in anaerobic respiration, repressed in aerobic respiration), EC 1.3.5.1, 1.3.99.1
   Succinate + Ubiquinone-8 ⇌ Fumarate + Ubiquinol-8  (cytosol)
   Genes: WP_150335448.1 or WP_150335449.1

Benzoate degradation
1. 4-Carboxymuconolactone carboxy-lyase, EC 4.1.1.44
   4-Carboxymuconolactone + H+ → 3-oxoadipate-enol-lactone + CO2  (cytosol)
   Genes: WP_150335921.1 or WP_150335917.1

long-chain fatty acid activation
1. acyl-coenzyme A ligase, EC 6.2.1.3
   ATP + CoA + ocdca → PPi + AMP + H+ + strcoa  (cytosol)
   Genes: WP_150335392.1 or WP_150335229.1 or WP_044088343.1 or WP_150336035.1
2. acyl-coenzyme A ligase, EC 6.2.1.3
   ATP + CoA + Myristic acid → PPi + AMP + H+ + Myristoyl-CoA  (cytosol)
   Genes: WP_150335392.1 or WP_150335229.1 or WP_044088343.1 or WP_150336035.1

Glycerolipid metabolism
1. Glycerol:NAD+ oxidoreductase, EC 1.1.1.-, 1.1.1.1, 1.1.1.21
   NAD + Glycerol ⇌ NADH + H+ + D-Glyceraldehyde  (cytosol)
   Genes: WP_150334997.1
2. D-Glyceraldehyde:NAD+ oxidoreductase, EC 1.2.1.3
   H2O + NAD + D-Glyceraldehyde → NADH + 2 H+ + Glycerate  (cytosol)
   Genes: WP_150335564.1

beta-Alanine metabolism
1. 3-aminopropanal:NAD+ oxidoreductase, EC 1.2.1.-, 1.2.1.19, 1.2.1.3
   beta-Alanine + NADH + 2 H+ ⇌ 3-Aminopropanal + H2O + NAD  (cytosol)
   Genes: WP_150335564.1

Aminobenzoate degradation
1. 4-Nitrophenyl phosphate phosphohydrolase, EC 3.1.3.1, 3.1.3.2, 3.1.3.41
   4-Nitrophenyl phosphate + H2O → PNP + Phosphate  (cytosol)
   Genes: WP_150335209.1

superpathway of histidine, purine, and pyrimidine biosynthesis
1. (S)-dihydroorotate:quinone oxidoreductase, EC 1.3.3.1, 1.3.5.2
   S-Dihydroorotate + Ubiquinone-8 → Orotate + Ubiquinol-8  (cytosol)
   Genes: WP_150335522.1

superpathway of purine nucleotides de novo biosynthesis II
1. glycinamide ribonucleotide transformylase, EC 2.1.2.-
   ATP + Formate + GAR → ADP + Phosphate + H+ + N-Formyl-GAR  (cytosol)
   Genes: WP_150335556.1

pentose phosphate pathway (oxidative branch) I
1. D-glucose-6-phosphate:NADP+ 1-oxidoreductase, EC 1.1.1.363, 1.1.1.49
   NADP + D-glucose-6-phosphate ⇌ NADPH + H+ + 6-phospho-D-glucono-1-5-lactone  (cytosol)
   Genes: WP_044089320.1

thiamine diphosphate biosynthesis I (E. coli)
1. thiamin phosphate synthase, EC 2.5.1.3
   (2R,5Z)-4-methyl-5-[2-(phosphonatooxy)ethylidene]-2,5-dihydro-1,3-thiazole-2-carboxylate + 2 H+ + 4-Amino-2-methyl-5-diphosphomethylpyrimidine → CO2 + PPi + Thiamine phosphate  (cytosol)
   Genes: WP_150335900.1

thiazole biosynthesis II (aerobic bacteria)
1. ATP:[ThiS] adenylyltransferase, EC 2.7.7.73, 2.7.7.M15
   Adenylated-ThiS-Proteins + PPi → ATP + C-terminal Gly-Gly residue  (cytosol)
   Genes: WP_150335156.1
2. thiazole synthase, EC 2.8.1.10
   C-terminal Gly-Gly residue + 2 H2O + H+ + (2R,5Z)-4-methyl-5-[2-(phosphonatooxy)ethylidene]-2,5-dihydro-1,3-thiazole-2-carboxylate → Iminoglycine + C-terminal Gly-NH-CH(2)-C(O)SH residue + 1-deoxy-D-xylulose5-phosphate  (cytosol)
   Genes: WP_140490571.1

biotin biosynthesis I
1. 3-oxo-pimeloyl-[acp] methyl ester reductase, EC 1.1.1.100
   3-Ketopimeloyl-ACP-methyl-esters + NADPH + H+ ⇌ 3-hydroxypimeloyl-ACP-methyl-esters + NADP  (cytosol)
   Genes: WP_044089608.1

pyruvate fermentation to acetate and lactate I
1. pyruvate:NAD+ 2-oxidoreductase (CoA-acetylating), EC 1.2.1.-, 1.2.1.M10, 1.2.4.1
   NAD + CoA + Pyruvate → NADH + CO2 + Acetyl-CoA  (cytosol)
   Genes: WP_150335148.1

methylerythritol phosphate pathway I
1. rxn43581_c0, EC 1.17.7.3
   Oxidized-flavodoxins + H2O + 1-Hydroxy-2-methyl-2-butenyl 4-diphosphate ⇌ Reduced-flavodoxins + 2 H+ + 2-C-methyl-D-erythritol2-4-cyclodiphosphate  (cytosol)
   Genes: WP_044090061.1

glucosylglycerate biosynthesis I
1. alpha-D-glucosyl-3-phospho-D-glycerate phosphohydrolase, EC 3.1.3.85
   (2R)-2-(alpha-D-Glucopyranosyloxy)-3-(phosphonooxy)propanoate + H2O ⇌ (2R)-2-(alpha-D-glucopyranosyloxy)-3-hydroxypropanoate + Phosphate  (cytosol)
   Genes: WP_044088498.1 or WP_150335224.1

glycogen degradation I
1. maltodextrin phosphorylase, EC 2.4.1.1
   Phosphate + Maltotetraose → Glucose-1-phosphate + Amylotriose  (cytosol)
   Genes: WP_150335324.1

Lysine degradation
1. 6-Amino-2-oxohexanoate cyclation
   2-Oxo-6-aminocaproate → delta1-Piperideine-2-carboxylate + H2O + H+  (cytosol)

Tryptophan metabolism
1. rxn02989
   2-Amino-3-carboxymuconate semialdehyde → Quinolinate + H2O  (cytosol)

L-lysine degradation VII
1. RXN-8243
   H2O2 + 2-Oxo-6-aminocaproate → 5-Aminopentanoate + H2O + CO2  (cytosol)

poly(ribitol phosphate) wall teichoic acid biosynthesis I (B. subtilis)
1. UDP-N-acetyl-D-mannosamine:N-acetyl-beta-D-glucosaminyldiphosphoundecaprenol beta-1,4-N-acetylmannosaminyltransferase, EC 2.4.1.187
   UDP-N-acetyl-D-mannosamine + Undecaprenyl diphospho N-acetyl-glucosamine → N-Acetyl-beta-D-mannosaminyl-1,4-N-acetyl-D- glucosaminyldiphosphoundecaprenol + UDP  (cytosol)

rubber biosynthesis
1. Farnesyl diphosphate:Isopentenyl diphosphate farnesyl cistransferase, EC 2.5.1.-
   Isopentenyldiphosphate + Farnesyldiphosphate → trans,trans,cis-Geranylgeranyl diphosphate + PPi + H+  (cytosol)

UDP-N-acetylmuramoyl-pentapeptide biosynthesis III (meso-diaminopimelate containing)
1. rxn47267_c0, EC 6.3.2.aa
   ATP + L-Glutamate + UDP-N-acetylmuramoyl-L-alanine → UDP-N-acetyl-alpha-D-muramoyl-L-alanyl-L-glutamate + ADP + Phosphate + H+  (cytosol)
2. rxn41387_c0, EC 5.1.1.e
   H2O + ATP + UDP-N-acetyl-alpha-D-muramoyl-L-alanyl-L-glutamate → PPi + AMP + 2 H+ + UDP-N-acetylmuramoyl-L-alanyl-D-glutamate  (cytosol)